Fructose and mannose metabolism in Escherichia coli KTE177
Subsystem of AGORA2 Escherichia coli KTE177, a genome-scale metabolic model of Escherichia coli KTE177, version 2.01. It holds 30 reactions and 57 genes.

reaction | equation | compartment | EC | gene rule | PMID
AMPGPH: alpha-D-mannosyl-3-phosphoglycerate phosphohydrolase | 2-(alpha-D-Mannosyl)-3-phosphoglycerate + Water <=> proton + 2(alpha-D-Mannosyl)-D-glycerate + hydrogenphosphate | cytosol | - | WP_001309353.1 | -
DF2PP: D-Fructose 2-phosphate phosphatase | beta-D-Fructose 2-phosphate + Water <=> D-Fructose + proton + hydrogenphosphate | cytosol | - | WP_001309561.1 | -
HEX7: Hexokinase (D-Fructose:ATP) | ATP + D-Fructose => ADP + D-Fructose 6-phosphate + proton | cytosol | 2.7.1.1, 2.7.1.4 | - | -
ADP1P: ADP:D-fructose-6-phosphate 1-phosphotransferase | ADP + D-Fructose 6-phosphate <=> AMP + D-Fructose 1,6-bisphosphate + proton | cytosol | - | WP_000621642.1 or WKU_RS04110 or WP_001309865.1 | -
M1PD: mannitol-1-phosphate 5-dehydrogenase | D-Mannitol 1-phosphate + Nicotinamide adenine dinucleotide <=> D-Fructose 6-phosphate + proton + Nicotinamide adenine dinucleotide - reduced | cytosol | 1.1.1.17 | (WP_000645425.1 or WP_071528398.1 or WP_071524622.1 or WKU_RS04930 or WP_071528357.1) or (WP_071528398.1 or WP_000645425.1 or WKU_RS04930 or WP_071528357.1 or WP_071524622.1) | -
MAN6PI: Mannose-6-Phosphate Isomerase | D-Mannose 6-phosphate <=> D-Fructose 6-phosphate | cytosol | 5.3.1.8 | WKU_RS13005 or WP_001170697.1 or WKU_RS15215 | -
SBTPD: sorbitol-6-phosphate dehydrogenase | Nicotinamide adenine dinucleotide + D-Sorbitol 6-phosphate <=> D-Fructose 6-phosphate + proton + Nicotinamide adenine dinucleotide - reduced | cytosol | 1.1.1.140 | (WKU_RS02815 or WKU_RS09905 or WP_001195423.1) or (WKU_RS02815 or WKU_RS09905 or WP_001195423.1) | -
KHK: Ketohexokinase | ATP + D-Fructose => ADP + D-Fructose 1-phosphate + proton | cytosol | 2.7.1.3 | WKU_RS03055 | -
FBA2: D-Fructose 1-Phosphate D-Glyceraldehyde-3-Phosphate-Lyase | D-Fructose 1-phosphate <=> Dihydroxyacetone phosphate + D-Glyceraldehyde | cytosol | 4.1.2.13 | WKU_RS08555 or WP_000440775.1 | -
FCLPA: L-fuculose 1-phosphate aldolase | L-Fuculose 1-phosphate <=> Dihydroxyacetone phosphate + (S)-lactaldehyde | cytosol | 4.1.2.17 | (WKU_RS09430 or WKU_RS01205) or WKU_RS07405 | -
RMPA: Rhamnulose-1-phosphate aldolase | L-Rhamnulose 1-phosphate <=> Dihydroxyacetone phosphate + (S)-lactaldehyde | cytosol | 4.1.2.19 | WP_001179732.1 or WKU_RS03415 | -
TRIOK: Triokinase | ATP + D-Glyceraldehyde => ADP + Glyceraldehyde 3-phosphate + proton | cytosol | 2.7.1.28 | WKU_RS20895 or WP_001309311.1 | -
XYLI2: xylose isomerase | D-glucose <=> D-Fructose | cytosol | 5.3.1.5 | (WKU_RS05090 or WP_001149573.1) or (WP_000789993.1 or WKU_RS02790) | -
ETLPT: ATP:erythritol 4-phosphotransferase | ATP + Erythritol <=> ADP + D-Erythritol 4-phosphate | cytosol | - | WKU_RS03300 or WP_000136788.1 | -
FBP26: Fructose-2, 6-Bisphosphate 2-Phosphatase | beta-D-fructofuranose 2,6-bisphosphate(4-) + Water => D-Fructose 6-phosphate + hydrogenphosphate | cytosol | 3.1.3.46 | WKU_RS21070 or WKU_RS03215 | -
FCI: L-fucose isomerase | L-fucose <=> L-fuculose | cytosol | 5.3.1.25 | WKU_RS09420 or WP_000724167.1 | -
FCLK: L-fuculokinase | ATP + L-fuculose => ADP + L-Fuculose 1-phosphate + proton | cytosol | 2.7.1.51 | WKU_RS09415 or WP_000808352.1 | -
FK: Fucokinase | ATP + L-fucose => ADP + L-Fucose 1-phosphate + proton | cytosol | 2.7.1.52 | WP_000091263.1 or WKU_RS12430 | -
HEX4: Hexokinase (D-Mannose:ATP) | ATP + D-Mannose => ADP + proton + D-Mannose 6-phosphate | cytosol | 2.7.1.1, 2.7.1.7 | - | -
PMANM: Phosphomannomutase | D-Mannose 1-phosphate <=> D-Mannose 6-phosphate | cytosol | 5.4.2.8 | WKU_RS13010 | -
MAN1PT: mannose-1-phosphate guanylyltransferase | GTP + proton + D-Mannose 1-phosphate => GDP-alpha-D-mannose(2-) + Diphosphate | cytosol | 2.7.7.13 | WP_001546887.1 or WP_001546887.1 | -
GMAND: GDP-D-Mannose Dehydratase | GDP-alpha-D-mannose(2-) => GDP-4-dehydro-6-deoxy-alpha-D-mannose(2-) + Water | cytosol | 4.2.1.47 | WKU_RS12985 or WP_000048190.1 | -
GFUCS: GDP-L-Fucose Synthase | GDP-4-dehydro-6-deoxy-alpha-D-mannose(2-) + proton + Nicotinamide adenine dinucleotide phosphate - reduced => GDP-L-fucose(2-) + Nicotinamide adenine dinucleotide phosphate | cytosol | 1.1.1.271 | WKU_RS12990 | -
MAN1PT2: Mannose-1-Phosphate Guanylyltransferase (GDP) | GDP + proton + D-Mannose 1-phosphate => GDP-alpha-D-mannose(2-) + hydrogenphosphate | cytosol | 2.7.7.22 | WKU_RS13005 or WKU_RS13005 | -
MANA4: Alpha-galactosidase (EC 3.2.1.22) | Water + mannotriose (beta-1,4) <=> D-Galactose + Melibiose | cytosol | 3.2.1.22 | WKU_RS02345 | -
MNLP: mannitol 1 phosphatase | Water + D-Mannitol 1-phosphate => D-Mannitol + hydrogenphosphate | cytosol | - | WKU_RS18430 | -
RMI: L-rhamnose isomerase | L-Rhamnose <=> L-Rhamnulose | cytosol | 5.3.1.14 | (WKU_RS03410 or WP_001309886.1) or (WKU_RS03410 or WP_001309886.1) | -
RMK: rhamnulokinase | ATP + L-Rhamnulose => ADP + proton + L-Rhamnulose 1-phosphate | cytosol | 2.7.1.5 | WKU_RS03405 or WP_000144068.1 | -
SCALDOR: salicylaldehyde:NAD+ oxidoreductase | Water + Nicotinamide adenine dinucleotide + Salicylaldehyde <=> 2 proton + Nicotinamide adenine dinucleotide - reduced + Salicylic acid, o-Hydroxybenzoic acid | cytosol | - | WP_001289182.1 or WP_000799946.1 or WKU_RS06005 | -
SRBL1PR: L-sorbose 1-phosphate reductase | Nicotinamide adenine dinucleotide phosphate - reduced + L-Sorbose 1-phosphate <=> Nicotinamide adenine dinucleotide phosphate + D-Sorbitol 6-phosphate | cytosol | 1.1.1.- | WP_000853233.1 or WKU_RS02840 or WP_000858557.1 | -

Genes: WP_000621642.1, WKU_RS04110, WP_001309865.1, WP_001309353.1, WP_001309561.1, WKU_RS03300, WP_000136788.1, WKU_RS08555, WP_000440775.1, WKU_RS21070, WKU_RS03215, WKU_RS09420, WP_000724167.1, WKU_RS09415, WP_000808352.1, WKU_RS09430, WKU_RS01205, WKU_RS07405, WP_000091263.1, WKU_RS12430, WKU_RS12990, WKU_RS12985, WP_000048190.1, WKU_RS03055, WP_000645425.1, WP_071528398.1, WP_071524622.1, WKU_RS04930, WP_071528357.1, WP_001546887.1, WKU_RS13005, WP_001170697.1, WKU_RS15215, WKU_RS02345, WKU_RS18430, WKU_RS13010, WKU_RS03410, WP_001309886.1, WKU_RS03405, WP_000144068.1, WP_001179732.1, WKU_RS03415, WKU_RS02815, WKU_RS09905, WP_001195423.1, WP_001289182.1, WP_000799946.1, WKU_RS06005, WP_000853233.1, WKU_RS02840, WP_000858557.1, WKU_RS20895, WP_001309311.1, WKU_RS05090, WP_001149573.1, WP_000789993.1, WKU_RS02790